HS_578T_Zielinski_2017_core (PhysiCelldFBA/dfba_sbml_models): Steroid biosynthesis
Organism: Homo sapiens
6 reactions and 7 genes.
The model file names no subsystems; reactions are grouped by the subsystem or pathway that their identifiers have in BiGG, VMH, KEGG or MetaCyc, so a group may be only a fragment of its pathway.

1. Hydroxymethylglutaryl CoA reductase (ir), EC 1.1.1.34
   2 H+ + Hydroxymethylglutaryl-CoA + 2 Nicotinamide adenine dinucleotide phosphate - reduced → Coenzyme A + (R)-Mevalonate + 2 Nicotinamide adenine dinucleotide phosphate  (peroxisome)
   Genes: HMGCR

2. mevalonate kinase (atp), EC 2.7.1.36
   ATP + (R)-Mevalonate → (R)-5-Phosphomevalonate + ADP + H+  (peroxisome)
   Genes: MVK

3. phosphomevalonate kinase, EC 2.7.4.2
   (R)-5-Phosphomevalonate + ATP → (R)-5-Diphosphomevalonate + ADP  (peroxisome)
   Genes: PMVK

4. diphosphomevalonate decarboxylase, EC 4.1.1.33
   (R)-5-Diphosphomevalonate + ATP → ADP + CO2 + Isopentenyl diphosphate + Phosphate  (peroxisome)
   Genes: MVD

5. isopentenyl-diphosphate D-isomerase, EC 5.3.3.2
   Isopentenyl diphosphate ⇌ Dimethylallyl diphosphate  (peroxisome)
   Genes: IDI1 or IDI2

6. lanosterol synthase, EC 5.4.99.7
   (S)-Squalene-2,3-epoxide → Lanosterol  (endoplasmic reticulum)
   Genes: LSS